Path2Models BMID000000140417: Reactions with no subsystem (part 2 of 4)
Organism: Oceanithermus profundus (strain DSM 14977 / NBRC 100410 / VKM B-2274 / 506)
608 reactions and 358 genes.

reaction | equation | compartment | EC | gene rule | PMID
Formyl-L-methionyl peptide amidohydrolase | H2O + formyl-L-methionyl peptide <=> H(+) + formate + methionyl peptide | intracellular | 3.5.1.88 | MetaCyc_GH5I_2228_MONOMER | -
glycinamide ribonucleotide transformylase | H(+) + N(2)-formyl-N(1)-(5-phospho-D-ribosyl)glycinamide(2-) + ADP + phosphate <=> ATP + formate + N(1)-(5-phospho-D-ribosyl)glycinamide(1-) | intracellular | 2.1.2.- | - | -
MNXR63860_i | H(+) + MoO2-molybdopterin cofactor + GTP <=> diphosphate(3-) + Mo(VI)-molybdopterin guanine dinucleotide | intracellular | 2.7.7.77 | MetaCyc_GH5I_1122_MONOMER | -
MNXR20784_i | H(+) + canavaninosuccinate + diphosphate(3-) + AMP <=> O-ureidohomoserine + ATP + L-aspartate(1-) | intracellular | 6.3.4.5 | MetaCyc_GH5I_785_MONOMER | -
MNXR61840_i | 2 H(+) + ATP + L-aspartate(1-) + tRNA(Asx) <=> diphosphate(3-) + AMP + L-aspartyl-tRNA(Asx) | intracellular | 6.1.1.23 | MetaCyc_GH5I_1254_MONOMER | -
MNXR63935_i | Dimethylallyl diphosphate + polynucleotide <=> diphosphate(3-) + a tRNA containing N6-dimethylallyladenosine | intracellular | 2.5.1.75 | MetaCyc_GH5I_938_MONOMER | -
Deoxynucleoside triphosphate:DNA deoxynucleotidyltransferase | 2'-deoxyribonucleoside triphosphate + DNA <=> diphosphate(3-) + DNA | intracellular | 2.7.7.31, 2.7.7.49, 2.7.7.7 | MetaCyc_GH5I_696_MONOMER or MetaCyc_GH5I_2089_MONOMER or MetaCyc_GH5I_2_MONOMER or MetaCyc_GH5I_303_MONOMER or MetaCyc_GH5I_830_MONOMER or MetaCyc_GH5I_1073_MONOMER or MetaCyc_GH5I_1486_MONOMER or MetaCyc_GH5I_1890_MONOMER or MetaCyc_GH5I_2236_MONOMER or MetaCyc_GH5I_2350_MONOMER | -
MNXR36914_i | DNA + 2,6-diamino-5-formamido-4-hydroxypyrimidine <=> a DNA containing ring-opened 7-methylguanine + H2O | intracellular | 3.2.2.23 | MetaCyc_GH5I_1386_MONOMER | -
MNXR61634_i | H2O + DNA <=> DNA + a nucleoside monophosphate | intracellular | 3.1.11.1 | MetaCyc_GH5I_1257_MONOMER | -
RXN0-7023 | RNase R degradation substrate RNA: + H2O <=> a nucleoside monophosphate + a diribonucleotide: | intracellular | - | MetaCyc_GH5I_1078_MONOMER | -
MNXR38001_i | a tRNA precursor with a 5' extension and a short 3' extension <=> a tRNA precursor with a 5' extension + a nucleoside monophosphate | intracellular | 3.1.13.5 | - | -
MNXR24308_i | a tRNA precursor with a 5' extension <=> a single-stranded RNA + an uncharged tRNA | intracellular | 3.1.26.5 | - | -
MNXR19665_i | a tRNA precursor with a 5' extension and a short 3' extension <=> a single-stranded RNA + a tRNA precursor with a short 3' extension | intracellular | 3.1.26.5 | MetaCyc_GH5I_914_MONOMER | -
MNXR38002_i | a tRNA precursor with a short 3' extension <=> an uncharged tRNA + a nucleoside monophosphate | intracellular | 3.1.13.5 | - | -
MNXR38000_i | ribonucleoside diphosphate + an uncharged tRNA <=> a tRNA precursor with a short 3' extension + phosphate | intracellular | 2.7.7.56 | MetaCyc_GH5I_1953_MONOMER | -
MNXR37944_i | a tRNA precursor with a 5' extension and a long 3' trailer <=> a tRNA precursor with a 5' extension + a nucleoside monophosphate | intracellular | 3.1.13.1 | MetaCyc_GH5I_1078_MONOMER | -
MNXR37999_i | ribonucleoside diphosphate + a tRNA precursor with a 5' extension <=> a tRNA precursor with a 5' extension and a short 3' extension + phosphate | intracellular | 2.7.7.56 | MetaCyc_GH5I_1953_MONOMER | -
MNXR24313_i | a polycistronic tRNA precursor <=> a tRNA precursor with a 5' extension and a short 3' extension + a polycistronic tRNA precursor | intracellular | 3.1.26.12 | - | -
MNXR37998_i | a tRNA precursor with a 5' extension and a long 3' trailer <=> a tRNA precursor with a 5' extension and a short 3' extension + a nucleoside monophosphate | intracellular | 3.1.13.1 | MetaCyc_GH5I_1722_MONOMER | -
MNXR61655_i | H2O + a RNA-DNA hybrid <=> DNA + a nucleoside monophosphate | intracellular | 3.1.26.4 | MetaCyc_GH5I_866_MONOMER or MetaCyc_GH5I_1901_MONOMER | -
MNXR36946_i | H2O + ribonucleoside triphosphate <=> H(+) + diphosphate(3-) + a nucleoside monophosphate | intracellular | 3.6.1.19 | MetaCyc_GH5I_123_MONOMER or MetaCyc_GH5I_160_MONOMER | -
MNXR37948_i | DNA <=> a nucleoside monophosphate | intracellular | 3.1.11.- | MetaCyc_GH5I_2089_MONOMER | -
5'-ribonucleotide phosphohydrolase | H2O + a nucleoside monophosphate <=> ribonucleoside + phosphate | intracellular | 3.1.3.31, 3.1.3.5 | MetaCyc_GH5I_138_MONOMER | -
MNXR14612_i | diphosphate(3-) + RNA <=> RNA + ribonucleoside triphosphate | intracellular | 2.7.7.48, 2.7.7.6 | MetaCyc_GH5I_639_MONOMER or MetaCyc_GH5I_640_MONOMER or MetaCyc_GH5I_1522_MONOMER or MetaCyc_GH5I_1635_MONOMER | -
MNXR17217_i | RNA + ribonucleoside diphosphate <=> RNA + phosphate | intracellular | 2.7.7.56, 2.7.7.8 | MetaCyc_GH5I_1722_MONOMER or MetaCyc_GH5I_1953_MONOMER | -
ATP:nucleoside-diphosphate phosphotransferase | H(+) + ATP + ribonucleoside diphosphate <=> ribonucleoside triphosphate + ADP | intracellular | 2.7.4.6 | MetaCyc_GH5I_2163_MONOMER | -
MNXR55148_i | H(+) + ATP + coenzyme gamma-F420-2(4-) <=> H(+) + diphosphate(3-) + coenzyme F390 (adenosine) | intracellular | - | MetaCyc_GH5I_2246_MONOMER | -
CTP:N-acylneuraminate cytidylyltransferase | diphosphate(3-) + CMP-N-acyl-beta-neuraminate <=> N-acylneuraminate + CTP(3-) | intracellular | 2.7.7.43 | MetaCyc_GH5I_2219_MONOMER | -
MNXR9881_i | 2 H2O + CTP(3-) <=> H(+) + 2 H(+) + CMP + 2 phosphate | intracellular | 3.6.1.5 | - | -
MNXR24363_i | H2O + dCTP(3-) + an oxidized flavodoxin <=> a reduced flavodoxin + CTP(3-) | intracellular | - | - | -
MNXR24365_i | H2O + dATP + an oxidized flavodoxin <=> ATP + a reduced flavodoxin | intracellular | - | - | -
MNXR24366_i | H2O + dGTP(3-) + an oxidized flavodoxin <=> a reduced flavodoxin + GTP | intracellular | - | - | -
MNXR24364_i | H2O + an oxidized flavodoxin + dUTP(3-) <=> UTP (3-) + a reduced flavodoxin | intracellular | - | - | -
MNXR14429_i | H(+) + 2 H(+) + UMP(2-) + 2 phosphate <=> UTP (3-) + 2 H2O | intracellular | 3.1.3.2, 3.6.1.29, 3.6.1.5 | - | -
MNXR63502_i | H(+) + ATP + molybdopterin(3-) <=> diphosphate(3-) + adenylyl-molybdopterin | intracellular | 2.7.7.75 | MetaCyc_GH5I_237_MONOMER | -
adenylyl-molybdopterin:molybdate molybdate transferase (AMP-forming) | H(+) + molybdic acid + adenylyl-molybdopterin <=> 3 H(+) + AMP + H2O + MoO2-molybdopterin cofactor | intracellular | 2.10.1.1 | MetaCyc_GH5I_2076_MONOMER | -
MNXR20176_i | a biotinylated [BCCP monomer] + diphosphate(3-) + AMP <=> a [biotin-carboxyl-carrier protein monomer] + ATP + biotin | intracellular | 6.3.4.15 | MetaCyc_GH5I_2203_MONOMER | -
diphosphate phosphohydrolase | H(+) + 2 phosphate <=> diphosphate(3-) + H2O | intracellular | 3.6.1.1 | MetaCyc_GH5I_2291_MONOMER | -
MNXR63945_i | H(+) + diphosphate(3-) + GTP <=> H(+) + guanosine 3'-diphosphate 5'-triphosphate + H2O | intracellular | 3.1.7.2 | MetaCyc_GH5I_393_MONOMER | -
MNXR61937_i | diphosphate(3-) + AMP + deoxyribonucleotide <=> deoxyribonucleotide + ATP + (deoxynucleotides)(m) | intracellular | 6.5.1.1 | MetaCyc_GH5I_931_MONOMER | -
MNXR61938_i | DNA + NAD(+) + (deoxynucleotides)(m) <=> AMP + beta-nicotinamide D-ribonucleotide + (deoxynucleotides)(m) | intracellular | 6.5.1.2 | MetaCyc_GH5I_839_MONOMER | -
GTP:GTP guanylyltransferase | 2 diphosphate(3-) + c-di-GMP(2-) <=> 2 GTP | intracellular | 2.7.7.65 | MetaCyc_GH5I_112_MONOMER or MetaCyc_GH5I_113_MONOMER or MetaCyc_GH5I_164_MONOMER or MetaCyc_GH5I_458_MONOMER or MetaCyc_GH5I_543_MONOMER or MetaCyc_GH5I_624_MONOMER or MetaCyc_GH5I_908_MONOMER or MetaCyc_GH5I_1439_MONOMER or MetaCyc_GH5I_1839_MONOMER or MetaCyc_GH5I_1848_MONOMER | -
MNXR21418_i | a carboxy-adenylated small subunit of molybdopterin synthase + diphosphate(3-) <=> a small subunit of molybdopterin synthase + ATP | intracellular | 2.7.7.80 | - | -
MNXR22341_i | diphosphate(3-) + AMP + 3-[(3aS,4S,7aS)-7a-methyl-1,5-dioxo-octahydro-1H-inden-4-yl]propanoyl-CoA <=> CoA + ATP + 9,17-dioxo-1,2,3,4,10,19-hexanorandrostan-5-oate | intracellular | 6.2.1.3 | - | -
MNXR24306_i | a polycistronic tRNA precursor <=> a polycistronic tRNA precursor + a tRNA precursor with a 5' extension and a long 3' trailer | intracellular | 3.1.26.12 | - | -
MNXR37108_i | a tetrahydrofolate-glutamate + ATP + L-glutamate <=> a tetrahydrofolate-glutamate + ADP + phosphate | intracellular | 6.3.2.17 | - | -
MNXR24112_i | H(+) + pyruvate + a [pyruvate dehydrogenase E2 protein] N6-lipoyl-L-lysine <=> CO(2) + a [pyruvate dehydrogenase E2 protein] N6-S-acetyldihydrolipoyl-L-lysine | intracellular | 1.2.4.1 | MetaCyc_GH5I_1787_MONOMER | -
MNXR62612_i | Thiamine diphosphate + a [pyruvate dehydrogenase E2 protein] N6-S-acetyldihydrolipoyl-L-lysine <=> a [pyruvate dehydrogenase E2 protein] N6-lipoyl-L-lysine + 2-Hydroxyethyl-ThPP | intracellular | - | MetaCyc_GH5I_1787_MONOMER | -
MNXR24110_i | H(+) + NADH(2-) + a [pyruvate dehydrogenase E2 protein] N6-lipoyl-L-lysine <=> a [pyruvate dehydrogenase E2 protein] N6-dihydrolipoyl-L-lysine + NAD(+) | intracellular | 1.8.1.4 | - | -
MNXR24111_i | CoA + a [pyruvate dehydrogenase E2 protein] N6-S-acetyldihydrolipoyl-L-lysine <=> a [pyruvate dehydrogenase E2 protein] N6-dihydrolipoyl-L-lysine + acetyl-CoA(4-) | intracellular | 2.3.1.12 | - | -
MNXR63875_i | a biotinylated [BCCP dimer] + malonyl-CoA <=> a carboxylated-biotinylated [BCCP dimer] + acetyl-CoA(4-) | intracellular | 6.4.1.2 | MetaCyc_GH5I_466_MONOMER or MetaCyc_GH5I_467_MONOMER or MetaCyc_GH5I_1693_MONOMER | -
MNXR22522_i | 2 H2O + acetyl-CoA(4-) <=> 5 H(+) + CoA + glyoxylate | intracellular | - | - | -
MNXR62931_i | H(+) + 2-iminoacetate + H2O <=> NH4(+) + glyoxylate | intracellular | 1.4.3.19 | - | -
MNXR61471_i | 7 H(+) + nitrite + 6 a reduced c-type cytochrome <=> NH4(+) + 2 H2O + 6 ferricytochrome c | intracellular | 1.7.2.2 | - | -
MNXR63083_i | 3 H(+) + a reduced c-type cytochrome + nitric oxide <=> ferricytochrome c + hydroxylamine | intracellular | 1.7.2.- | - | -
MNXR62554_i | H2O + 2 ferricytochrome c + dinitrogen <=> 2 H(+) + 2 a reduced c-type cytochrome + dinitrogen oxide | intracellular | 1.7.2.4 | - | -
MNXR62051_i | H2O + nitric oxide + ferricytochrome c <=> 2 H(+) + nitrite + a reduced c-type cytochrome | intracellular | 1.7.2.1 | - | -
MNXR61472_i | H2O + 2 ferricytochrome c + trimethylamine <=> 2 H(+) + 2 a reduced c-type cytochrome + trimethylamine N-oxide | intracellular | 1.7.2.3 | MetaCyc_GH5I_2225_MONOMER | -
MNXR61914_i | 2 H2O + 4 ferricytochrome c <=> 4 a reduced c-type cytochrome + dioxygen | intracellular | 1.9.3.1 | MetaCyc_GH5I_490_MONOMER or MetaCyc_GH5I_498_MONOMER or MetaCyc_GH5I_499_MONOMER or MetaCyc_GH5I_500_MONOMER or MetaCyc_GH5I_1718_MONOMER or MetaCyc_GH5I_1719_MONOMER or MetaCyc_GH5I_1720_MONOMER | -
MNXR62050_i | H2O + 2 ferricytochrome c + dinitrogen oxide <=> 2 H(+) + 2 a reduced c-type cytochrome + 2 nitric oxide | intracellular | 1.7.2.5 | MetaCyc_GH5I_2189_MONOMER or MetaCyc_GH5I_2188_MONOMER | -
MNXR61449_i | 2 a reduced c-type cytochrome + L-glutamine residue <=> an ubiquinol + 2 ferricytochrome c | intracellular | 1.10.2.2 | - | -
MNXR62045_i | 5 H(+) + NADH(2-) + L-glutamine residue <=> 4 H(+) + an ubiquinol + NAD(+) | intracellular | 1.6.5.3 | MetaCyc_GH5I_669_MONOMER or MetaCyc_GH5I_671_MONOMER or MetaCyc_GH5I_674_MONOMER or MetaCyc_GH5I_675_MONOMER or MetaCyc_GH5I_676_MONOMER or MetaCyc_GH5I_677_MONOMER or MetaCyc_GH5I_678_MONOMER or MetaCyc_GH5I_771_MONOMER or MetaCyc_GH5I_670_MONOMER or MetaCyc_GH5I_707_MONOMER or MetaCyc_GH5I_708_MONOMER or MetaCyc_GH5I_709_MONOMER or MetaCyc_GH5I_710_MONOMER or MetaCyc_GH5I_711_MONOMER or MetaCyc_GH5I_712_MONOMER or MetaCyc_GH5I_713_MONOMER or MetaCyc_GH5I_714_MONOMER or MetaCyc_GH5I_715_MONOMER or MetaCyc_GH5I_716_MONOMER or MetaCyc_GH5I_717_MONOMER or MetaCyc_GH5I_718_MONOMER or MetaCyc_GH5I_719_MONOMER or MetaCyc_GH5I_720_MONOMER | -
MNXR61961_i | beta-D-glucose + L-glutamine residue <=> an ubiquinol + D-glucono-1,5-lactone | intracellular | 1.1.5.2 | - | -
MNXR63912_i | H(+) + NADH(2-) + L-glutamine residue <=> an ubiquinol + NAD(+) | intracellular | 1.6.5.3, 1.6.5.9 | MetaCyc_GH5I_669_MONOMER or MetaCyc_GH5I_674_MONOMER or MetaCyc_GH5I_675_MONOMER or MetaCyc_GH5I_771_MONOMER | -
MNXR63948_i | (S)-dihydroorotate + L-glutamine residue <=> an ubiquinol + orotate | intracellular | 1.3.5.2, 1.3.99.11 | MetaCyc_GH5I_981_MONOMER | -
MNXR64189_i | succinate(2-) + L-glutamine residue <=> an ubiquinol + fumarate(2-) | intracellular | 1.3.5.1 | MetaCyc_GH5I_1541_MONOMER or MetaCyc_GH5I_1542_MONOMER or MetaCyc_GH5I_1543_MONOMER or MetaCyc_GH5I_1544_MONOMER | -
MNXR63940_i | nitrite + H2O + L-glutamine residue <=> an ubiquinol + nitrate | intracellular | 1.7.99.4 | MetaCyc_GH5I_1455_MONOMER or MetaCyc_GH5I_1452_MONOMER or MetaCyc_GH5I_1453_MONOMER | -
MNXR63900_i | L-glutamine residue + sn-glycerol 3-phosphate(2-) <=> an ubiquinol + glycerone phosphate | intracellular | 1.1.5.3 | - | -
MNXR21689_i | fluoroacetaldehyde + glycerone phosphate <=> 5-fluoro-5-deoxy-d-ribulose-1-phosphate | intracellular | - | - | -
MNXR21688_i | 5-fluoro-5-deoxy-D-ribose-1-phosphate <=> 5-fluoro-5-deoxy-d-ribulose-1-phosphate | intracellular | 5.3.1.- | MetaCyc_GH5I_2244_MONOMER | -
MNXR55516_i | Ubiquinone-8 + sn-glycerol 3-phosphate(2-) <=> ubiquinol-8 + glycerone phosphate | intracellular | 1.1.5.3, 1.1.99.5 | MetaCyc_GH5I_1841_MONOMER | -
MNXR49865_i | glycerone phosphate + an electron-transfer-related quinol <=> an electron-transfer-related quinone + sn-glycerol 3-phosphate(2-) | intracellular | 1.1.5.3 | MetaCyc_GH5I_1841_MONOMER | -
MNXR63856_i | sn-glycerol 1-phosphate(2-) + a diacylglycerol prolipoprotein <=> a prolipoprotein + sn-glycerol 3-phosphate(2-) | intracellular | - | MetaCyc_GH5I_2263_MONOMER | -
MNXR61799_i | a prolipoprotein + H2O <=> a cleaved lipoprotein signal peptide + lipoprotein | intracellular | 3.4.23.36 | MetaCyc_GH5I_2172_MONOMER | -
Glycerophosphodiester glycerophosphohydrolase | H2O + glycerol 1-phosphodiester <=> H(+) + sn-glycerol 3-phosphate(2-) + a primary alcohol | intracellular | 3.1.4.46 | MetaCyc_GH5I_428_MONOMER or MetaCyc_GH5I_432_MONOMER or MetaCyc_GH5I_2027_MONOMER | -
MNXR61450_i | [protein]-disulfide + H2O + a primary alcohol <=> alkyl hydroperoxide + 2 peptidyl-cysteine | intracellular | 1.11.1.15 | MetaCyc_GH5I_1612_MONOMER | -
MNXR63926_i | thioredoxin + alkyl hydroperoxide <=> thioredoxin disulfide + H2O + a primary alcohol | intracellular | 1.11.1.15 | MetaCyc_GH5I_1612_MONOMER | -
phosphate-monoester phosphohydrolase | a primary alcohol + phosphate <=> phosphate monoester (0) + H2O | intracellular | 3.1.3.1, 3.1.3.2 | MetaCyc_GH5I_258_MONOMER or MetaCyc_GH5I_1689_MONOMER | -
MNXR63596_i | thioredoxin + a protein-L-methionine-(S)-S-oxide <=> thioredoxin disulfide + H2O + L-methionine zwitterion | intracellular | 1.8.4.11 | MetaCyc_GH5I_2013_MONOMER | -
MNXR61744_i | H2O + a protein with N-terminal methionine <=> L-methionine zwitterion + a peptide | intracellular | 3.4.11.18 | MetaCyc_GH5I_1641_MONOMER | -
MNXR21575_i | 2 S-adenosyl-L-methionine + adenine2503 in 23S rRNA <=> 2-methyladenine2503 in 23S rRNA + S-adenosyl-L-homocysteine + 5'-deoxyadenosine + L-methionine zwitterion | intracellular | 2.1.1.192 | MetaCyc_GH5I_2023_MONOMER | -
MNXR9218_i | 2 H(+) + S-adenosyl-L-homocysteine + cobalt-precorrin-6A <=> S-adenosyl-L-methionine + cobalt-precorrin-5B | intracellular | 2.1.1.195 | - | -
MNXR9226_i | H2O + cobalt-precorrin-5A <=> H(+) + cobalt-precorrin-5B + acetaldehyde | intracellular | 3.7.1.12 | - | -
fluoroacetaldehyde:L-threonine aldehydetransferase | 4-fluoro-L-threonine zwitterion + acetaldehyde <=> L-threonine zwitterion + fluoroacetaldehyde | intracellular | 2.2.1.8 | MetaCyc_GH5I_1535_MONOMER | -
fluoroacetaldehyde:NAD+ oxidoreductase | H2O + fluoroacetaldehyde + NAD(+) <=> 2 H(+) + NADH(2-) + fluoroacetate | intracellular | 1.2.1.69 | - | -
MNXR23953_i | H(+) + NADH(2-) + a trans tetradec-2-enoyl-[acp] <=> a myristoyl-[acp] + NAD(+) | intracellular | 1.3.1.9 | MetaCyc_GH5I_2075_MONOMER | -
MNXR63797_i | H(+) + a myristoyl-[acp] + malonyl-CoA <=> CoA + CO(2) + a 3-oxo-palmitoyl-[acp] | intracellular | 2.3.1.41 | MetaCyc_GH5I_1396_MONOMER or MetaCyc_GH5I_1400_MONOMER | -
MNXR37885_i | CO(2) + a 3-oxo-palmitoyl-[acp] + holo-[acyl-carrier protein] <=> a myristoyl-[acp] + a malonyl-[acp] | intracellular | 2.3.1.41 | MetaCyc_GH5I_1396_MONOMER or MetaCyc_GH5I_1400_MONOMER | -
MNXR64009_i | a cis-delta17-C36:1-[acp] + a malonyl-[acp] <=> a cis-delta19-3-oxo-C38:1-[acp] + CO(2) + holo-[acyl-carrier protein] | intracellular | 2.3.1.41 | MetaCyc_GH5I_1396_MONOMER or MetaCyc_GH5I_1400_MONOMER | -
MNXR64012_i | H(+) + a cis-delta19-3-oxo-C38:1-[acp] + NADPH <=> a cis-delta19-3-hydroxyC38:1-[acp] + NADP(+) | intracellular | 1.1.1.100 | - | -
MNXR37828_i | 3 H(+) + NADP(+) + divinyl protochlorophyllide a <=> NADPH + 131-oxo-magnesium-protoporphyrin IX 13-monomethyl ester | intracellular | 1.14.13.- | - | -
MNXR37827_i | 3 H(+) + NADP(+) + 131-oxo-magnesium-protoporphyrin IX 13-monomethyl ester <=> NADPH + 131-hydroxy-magnesium-protoporphyrin IX 13-monomethyl ester | intracellular | 1.14.13.- | - | -
MNXR52397_i | H2O + NADPH + magnesium-protoporphyrin IX 13-monomethyl ester <=> 3 H(+) + NADP(+) + 131-hydroxy-magnesium-protoporphyrin IX 13-monomethyl ester | intracellular | 1.14.13.- | - | -
RXN-14023 | glycolaldehyde + H(+) + NADPH <=> ethylene glycol + NADP(+) | intracellular | - | MetaCyc_GH5I_2018_MONOMER | -
MNXR32099_i | H(+) + NADPH + precorrin-6A <=> NADP(+) + precorrin-6B | intracellular | 1.3.1.54 | - | -
MNXR62989_i | H(+) + NADPH + 3-oxo-docosapentaenoyl-CoA <=> NADP(+) + 3-hydroxy-docosapentaenoyl-CoA | intracellular | 1.1.1.100 | MetaCyc_GH5I_1398_MONOMER | -
MNXR21506_i | H(+) + a 3-oxo-glutaryl-[acp] methyl ester + NADPH <=> a 3R-hydroxyglutaryl-[acp] methyl ester + NADP(+) | intracellular | 1.1.1.100 | MetaCyc_GH5I_1398_MONOMER | -
MNXR21507_i | a 3R-hydroxyglutaryl-[acp] methyl ester <=> an enoylglutaryl-[acp] methyl ester + H2O | intracellular | 4.2.1.59 | MetaCyc_GH5I_2134_MONOMER | -
MNXR19616_i | H(+) + NADPH + a 3-oxoacyl-[acp] <=> NADP(+) + a (3R)-3-hydroxyacyl-[acyl-carrier protein] | intracellular | 1.1.1.100 | MetaCyc_GH5I_1398_MONOMER | -
MNXR19611_i | H2O + a trans-2-enoyl-[acyl-carrier protein] <=> a (3R)-3-hydroxyacyl-[acyl-carrier protein] | intracellular | 4.2.1.59 | MetaCyc_GH5I_2134_MONOMER | -
MNXR23888_i | H(+) + a 3-oxo-petroslinoyl-[acp] + NADPH <=> a (R)-3-hydroxypetroselinoyl-[acp] + NADP(+) | intracellular | 1.1.1.100 | - | -
MNXR23889_i | a petrosel-2-enoyl-[acp] + H2O <=> a (R)-3-hydroxypetroselinoyl-[acp] | intracellular | 4.2.1.- | - | -
MNXR64039_i | H(+) + a cis-delta13-3-oxo-C32:1-[acp] + NADPH <=> a cis-delta13-3-hydroxyC32:1-[acp] + NADP(+) | intracellular | 1.1.1.100 | - | -
MNXR64051_i | H(+) + a cis-delta15-3-oxo-C34:1-[acp] + NADPH <=> a cis-delta15-3-hydroxyC34:1-[acp] + NADP(+) | intracellular | 1.1.1.100 | - | -
MNXR64059_i | H(+) + a cis,cis-delta19,37-3-oxo-C56:2-[acp] + NADPH <=> a cis,cis-delta19,37-3-hydroxy-C56:2-[acp] + NADP(+) | intracellular | 1.1.1.100 | MetaCyc_GH5I_1398_MONOMER | -
MNXR64065_i | H(+) + a cis,cis-delta15,27-3-oxo-C46:2-[acp] + NADPH <=> a cis,cis-delta15,27-3-hydroxyC46:2-[acp] + NADP(+) | intracellular | 1.1.1.100 | MetaCyc_GH5I_1398_MONOMER | -
MNXR64073_i | H(+) + a cis,cis-delta9,27-3-oxo-C46:2-[acp] + NADPH <=> a cis,cis-delta9,27-3-hydroxyC46:2-[acp] + NADP(+) | intracellular | 1.1.1.100 | MetaCyc_GH5I_1398_MONOMER | -
MNXR64052_i | H(+) + a cis-delta7-3-oxo-C26:1-[acp] + NADPH <=> a cis-delta7-3-hydroxyC26:1-[acp] + NADP(+) | intracellular | 1.1.1.100 | - | -
MNXR23878_i | H(+) + NADPH + a 3-oxo-myristoyl-[acp] <=> NADP(+) + an (3R)-3-hydroxymyristoyl-[acp] | intracellular | 1.1.1.100 | - | -
MNXR23879_i | H2O + a trans tetradec-2-enoyl-[acp] <=> an (3R)-3-hydroxymyristoyl-[acp] | intracellular | 4.2.1.59 | MetaCyc_GH5I_2134_MONOMER | -
MNXR64011_i | H(+) + a cis,cis-delta13,31-3-oxo-C50:2-[acp] + NADPH <=> a cis,cis-delta13,31-3-hydroxy C50:2-[acp] + NADP(+) | intracellular | 1.1.1.100 | MetaCyc_GH5I_1398_MONOMER | -
MNXR24442_i | NADPH + a 3-oxo-behenoyl-[acp] <=> NADP(+) + a (R)-3-hydroxybehenoyl-[acp] | intracellular | 1.1.1.100 | MetaCyc_GH5I_1398_MONOMER | -
MNXR24505_i | H2O + a trans-docos-2-enoyl-[acp] <=> a (R)-3-hydroxybehenoyl-[acp] | intracellular | 4.2.1.- | - | -
MNXR23868_i | H(+) + NADPH + a 3-oxo-octanoyl-[acp] <=> a (R)-3-hydroxyoctanoyl-[acp] + NADP(+) | intracellular | 1.1.1.100 | - | -
MNXR20007_i | H2O + a trans oct-2-enoyl-[acp] <=> a (R)-3-hydroxyoctanoyl-[acp] | intracellular | 4.2.1.59 | MetaCyc_GH5I_2134_MONOMER | -
MNXR64037_i | H(+) + a cis,cis-delta9,21-3-oxo-C40:2-[acp] + NADPH <=> a cis,cis-delta9,21-3-hydroxyC40:2-[acp] + NADP(+) | intracellular | 1.1.1.100 | MetaCyc_GH5I_1398_MONOMER | -
MNXR23871_i | H(+) + NADPH + a 3-oxo-decanoyl-[acp] <=> NADP(+) + an (R)-3-hydroxydecanoyl-[acp] | intracellular | 1.1.1.100 | - | -
MNXR20342_i | H2O + a trans-Δ2-decenoyl-[acp] <=> an (R)-3-hydroxydecanoyl-[acp] | intracellular | 4.2.1.59 | MetaCyc_GH5I_2134_MONOMER | -
MNXR64025_i | H(+) + a cis,cis-delta17,35-3-oxo-C54:2-[acp] + NADPH <=> a cis,cis-delta17,35-3-hydroxyC54:2-[acp] + NADP(+) | intracellular | 1.1.1.100 | MetaCyc_GH5I_1398_MONOMER | -
MNXR3146_i | H(+) + (S)-2-hydroxy-2-ethyl-3-oxobutanoate + NADPH <=> (2R,3R)-2,3-dihydroxy-3-methylpentanoate + NADP(+) | intracellular | 1.1.1.86 | MetaCyc_GH5I_818_MONOMER | -
MNXR64058_i | H(+) + a cis,cis-delta5,17-3-oxo-C36:2-[acp] + NADPH <=> a cis,cis-delta5,17-3-hydroxyC36:2[acp] + NADP(+) | intracellular | 1.1.1.100 | MetaCyc_GH5I_1398_MONOMER | -
MNXR23874_i | H(+) + NADPH + a 3-oxo-dodecanoyl-[acp] <=> a (R)-3-hydroxydodecanoyl-[acp] + NADP(+) | intracellular | 1.1.1.100 | - | -
MNXR23875_i | H2O + a trans dodec-2-enoyl-[acp] <=> a (R)-3-hydroxydodecanoyl-[acp] | intracellular | 4.2.1.59 | MetaCyc_GH5I_2134_MONOMER | -
MNXR64075_i | H(+) + a cis,cis-delta11,23-3-oxo-C42:2-[acp] + NADPH <=> a cis,cis-delta11,23-3-hydroxyC42:2-[acp] + NADP(+) | intracellular | 1.1.1.100 | MetaCyc_GH5I_1398_MONOMER | -
MNXR36761_i | H2O + NADP(+) + 6-methoxy-2-octaprenylhydroquinone <=> H(+) + 2-methoxy-6-(all-trans-octaprenyl)phenol + dioxygen + NADPH | intracellular | 1.14.13.- | - | -
L-phenylalanine,tetrahydrobiopterin:oxygen oxidoreductase(4-hydroxylating) | 5,6,7,8-tetrahydrobiopterin + dioxygen + L-phenylalanine <=> 4a-hydroxytetrahydrobiopterin + L-tyrosine zwitterion | intracellular | 1.14.16.1 | - | -
MNXR37718_i | 4a-hydroxytetrahydrobiopterin <=> H2O + 7,8-dihydrobiopterin | intracellular | 4.2.1.96 | MetaCyc_GH5I_784_MONOMER | -
MNXR37719_i | 5,6,7,8-tetrahydrobiopterin + NAD(+) <=> H(+) + NADH(2-) + 7,8-dihydrobiopterin | intracellular | 1.5.1.- | - | -
MNXR23934_i | H(+) + NADH(2-) + a trans-octadec-2-enoyl-[acp] <=> a stearoyl-[acp] + NAD(+) | intracellular | 1.3.1.9 | MetaCyc_GH5I_2075_MONOMER | -
MNXR23949_i | H(+) + NADH(2-) + a trans hex-2-enoyl-[acp] <=> a hexanoyl-[acp] + NAD(+) | intracellular | 1.3.1.9 | - | -
MNXR63793_i | H(+) + a hexanoyl-[acp] + malonyl-CoA <=> CoA + CO(2) + a 3-oxo-octanoyl-[acp] | intracellular | 2.3.1.41 | MetaCyc_GH5I_1396_MONOMER or MetaCyc_GH5I_1400_MONOMER | -
MNXR37881_i | CO(2) + a 3-oxo-octanoyl-[acp] + holo-[acyl-carrier protein] <=> a malonyl-[acp] + a hexanoyl-[acp] | intracellular | 2.3.1.41 | - | -
MNXR64020_i | a cis-delta11-3-oxo-C30:1-[acp] + CO(2) + holo-[acyl-carrier protein] <=> a cis-delta9-C28:1-[acp] + a malonyl-[acp] | intracellular | 2.3.1.41 | MetaCyc_GH5I_1396_MONOMER or MetaCyc_GH5I_1400_MONOMER | -
MNXR64045_i | a cis-delta5-C24:1-[acp] + a malonyl-[acp] <=> a cis-delta7-3-oxo-C26:1-[acp] + CO(2) + holo-[acyl-carrier protein] | intracellular | 2.3.1.41 | MetaCyc_GH5I_1396_MONOMER or MetaCyc_GH5I_1400_MONOMER | -
MNXR38007_i | 1-palmitoyl-sn-glycerol 3-phosphate + a palmitoyl-[acp] <=> dipalmitoyl phosphatidate + holo-[acyl-carrier protein] | intracellular | 2.3.1.51 | MetaCyc_GH5I_579_MONOMER | -
MNXR64034_i | a cis-delta11-C30:1-[acp] + a malonyl-[acp] <=> a cis-delta13-3-oxo-C32:1-[acp] + CO(2) + holo-[acyl-carrier protein] | intracellular | 2.3.1.41 | MetaCyc_GH5I_1396_MONOMER or MetaCyc_GH5I_1400_MONOMER | -
MNXR64047_i | a cis-delta13-C32:1-[acp] + a malonyl-[acp] <=> a cis-delta15-3-oxo-C34:1-[acp] + CO(2) + holo-[acyl-carrier protein] | intracellular | 2.3.1.41 | MetaCyc_GH5I_1396_MONOMER or MetaCyc_GH5I_1400_MONOMER | -
MNXR64038_i | a cis-docos-3-enoyl-[acp] + a malonyl-[acp] <=> a cis-delta5-3-oxo-C24:1-[acp] + CO(2) + holo-[acyl-carrier protein] | intracellular | 2.3.1.41 | MetaCyc_GH5I_1396_MONOMER or MetaCyc_GH5I_1400_MONOMER | -
MNXR64080_i | H(+) + a cis-delta5-3-oxo-C24:1-[acp] + NADPH <=> a cis-delta5-3-hydroxyC24:1-[acp] + NADP(+) | intracellular | 1.1.1.100 | - | -
MNXR23861_i | H(+) + NADPH + an acetoacetyl-[acp] <=> NADP(+) + a (R)-3-hydroxybutanoyl-[acp] | intracellular | 1.1.1.100 | MetaCyc_GH5I_1398_MONOMER | -
MNXR20006_i | H2O + a crotonyl-[acp] <=> a (R)-3-hydroxybutanoyl-[acp] | intracellular | 4.2.1.59 | MetaCyc_GH5I_2134_MONOMER | -
MNXR22342_i | H(+) + NADPH + 3-[(3aS,4S,7aS)-7a-methyl-1,5-dioxo-octahydro-1H-inden-4-yl]propanoyl-CoA <=> 5-hydroxy-3-[(3aS,4S,5R,7aS)-7a-methyl-1,5-dioxo-octahydro-1H-inden-4-yl]propanoyl-CoA + NADP(+) | intracellular | 1.1.1.145 | - | -
MNXR62680_i | AH2 + (2E)-3-[(3aS,4S,5R,7aS)-5-hydroxy-7a-methyl-1-oxo-octahydro-1H-inden-4-yl]prop-2-enoyl-CoA <=> 5-hydroxy-3-[(3aS,4S,5R,7aS)-7a-methyl-1,5-dioxo-octahydro-1H-inden-4-yl]propanoyl-CoA + an oxidized electron acceptor | intracellular | 1.3.99.- | MetaCyc_GH5I_1757_MONOMER | -
NADH:acceptor oxidoreductase | H(+) + NADH(2-) + an oxidized electron acceptor <=> AH2 + NAD(+) | intracellular | 1.6.99.3, 1.6.99.5 | MetaCyc_GH5I_672_MONOMER or MetaCyc_GH5I_2072_MONOMER or MetaCyc_GH5I_674_MONOMER or MetaCyc_GH5I_771_MONOMER | -
MNXR62396_i | 2 H2O + chlorite + an oxidized electron acceptor <=> H(+) + perchlorate + AH2 | intracellular | 1.97.1.- | MetaCyc_GH5I_1452_MONOMER | -
Chlorite:acceptor oxidoreductase | H(+) + H2O + chlorite + an oxidized electron acceptor <=> AH2 + chlorate | intracellular | 1.97.1.1 | MetaCyc_GH5I_1452_MONOMER | -
MNXR62065_i | 2 H2O + phenylacetyl-CoA(4-) + an oxidized electron acceptor <=> 3 H(+) + CoA + AH2 + phenylglyoxylate | intracellular | 1.17.99.- | MetaCyc_GH5I_437_MONOMER | -
MNXR58323_i | 2 H2O + linoleate + an oxidized electron acceptor <=> AH2 + oleate + dioxygen | intracellular | 1.14.19.-, 1.14.19.6 | MetaCyc_GH5I_14_MONOMER | -
MNXR63289_i | H(+) + 2-acetyllactate + an oxidized electron acceptor <=> CO(2) + butane-2,3-dione + AH2 | intracellular | - | - | -
ammonia:acceptor oxidoreductase | AH2 + hydroxylamine <=> NH4(+) + H2O + an oxidized electron acceptor | intracellular | 1.7.99.1 | MetaCyc_GH5I_2185_MONOMER | -
MNXR62055_i | H2O + 3-demethylubiquinol-8 + an oxidized electron acceptor <=> 5-methoxy-2-methyl-3-octaprenylhydroquinone + AH2 + dioxygen | intracellular | 1.14.-.- | - | -
MNXR36762_i | H(+) + 5-methoxy-2-methyl-3-octaprenylhydroquinone + S-adenosyl-L-homocysteine <=> S-adenosyl-L-methionine + 6-methoxy-2-octaprenylhydroquinone | intracellular | 2.1.1.201 | MetaCyc_GH5I_309_MONOMER | -